One subsystem of AGORA2 Escherichia coli p0305293 3, a genome-scale metabolic model of Escherichia coli p0305293 3, version 2.01: 190 reactions and 28 genes (part 2 of 2).

99. anteisoheptadecanoyl-Phosphatidylglycerophosphate phosphohydrolase, EC 3.1.3.27
   Water + Phosphatidylglycerophosphate (14-methyl-hexadecanoyl, anteiso-C17) -> Phosphatidylglycerol (14-methyl-hexadecanoyl, anteiso-C17) + hydrogenphosphate  (cytosol)
   Genes: ECP03052933_RS04065 or ECP03052933_RS08935

100. anteisoheptadecanoyl-CDPdiacylglycerol-serine O-phosphatidyltransferase, EC 2.7.8.8
   CDP-1,2-dianteisoheptadecanoylglycerol (14-methyl-hexadecanoyl, anteiso-C17) + L-serine -> CMP + proton + Phosphatidylserine (14-methyl-hexadecanoyl, anteiso-C17)  (cytosol)
   Genes: ECP03052933_RS15910

101. anteisoheptadecanoyl-phosphatidylserine decarboxylase, EC 4.1.1.65
   proton + Phosphatidylserine (14-methyl-hexadecanoyl, anteiso-C17) -> Carbon dioxide + Phosphatidylethanolamine (14-methyl-hexadecanoyl, anteiso-C17)  (cytosol)
   Genes: ECP03052933_RS24440

102. isotetradecanoyl-glycerol-3-phosphate O-acyltransferase, EC 2.3.1.15
   Glycerol 3-phosphate + proton + fa1coa,Iso-C14:0 CoA Isotetradecanoyl-CoA -> 1-isotetradecanoyl-sn-glycerol 3-phosphate (12-methyl-tridecanoyl, iso-C14) + Coenzyme A  (cytosol)
   Genes: ECP03052933_RS23825 or (ECP03052933_RS19010 and ECP03052933_RS07870)

103. isotetradecanoyl-1-acylglycerol-3-phosphate O-acyltransferase, EC 2.3.1.51
   1-isotetradecanoyl-sn-glycerol 3-phosphate (12-methyl-tridecanoyl, iso-C14) + fa1coa,Iso-C14:0 CoA Isotetradecanoyl-CoA -> Coenzyme A + proton + 1,2-diisotetradecanoyl-sn-glycerol 3-phosphate (12-methyl-tridecanoyl, iso-C14)  (cytosol)
   Genes: ECP03052933_RS18805

104. isotetradecanoyl-phosphatidate cytidylyltransferase, EC 2.7.7.41
   CTP + proton + 1,2-diisotetradecanoyl-sn-glycerol 3-phosphate (12-methyl-tridecanoyl, iso-C14) -> CDP-1,2-diisotetradecanoylglycerol (12-methyl-tridecanoyl, iso-C14) + Diphosphate  (cytosol)
   Genes: ECP03052933_RS02585 or ECP03052933_RS09455

105. isotetradecanoyl-CDPdiacylglycerolsn-glycerol-3-phosphate 3-phosphatidyltransferase, EC 2.7.8.5
   CDP-1,2-diisotetradecanoylglycerol (12-methyl-tridecanoyl, iso-C14) + Glycerol 3-phosphate -> CMP + proton + Phosphatidylglycerophosphate (12-methyltridecanoyl, iso-C14)  (cytosol)
   Genes: ECP03052933_RS12520 or ECP03052933_RS09450

106. isotetradecanoyl-Phosphatidylglycerophosphate phosphohydrolase, EC 3.1.3.27
   Water + Phosphatidylglycerophosphate (12-methyltridecanoyl, iso-C14) -> Phosphatidylglycerol (12-methyltridecanoyl, iso-C14) + hydrogenphosphate  (cytosol)
   Genes: ECP03052933_RS04065 or ECP03052933_RS08935

107. isotetradecanoyl-CDPdiacylglycerol-serine O-phosphatidyltransferase, EC 2.7.8.8
   CDP-1,2-diisotetradecanoylglycerol (12-methyl-tridecanoyl, iso-C14) + L-serine -> CMP + proton + Phosphatidylserine (12-methyl-tridecanoyl, iso-C14)  (cytosol)
   Genes: ECP03052933_RS15910

108. isotetradecanoyl-phosphatidylserine decarboxylase, EC 4.1.1.65
   proton + Phosphatidylserine (12-methyl-tridecanoyl, iso-C14) -> Carbon dioxide + Phosphatidylethanolamine (12-methyl-tridecanoyl, iso-C14)  (cytosol)
   Genes: ECP03052933_RS24440

109. isopentadecanoyl-glycerol-3-phosphate O-acyltransferase, EC 2.3.1.15
   Glycerol 3-phosphate + proton + fa3coa,Iso-C15:0 CoA Isopentadecanoyl-CoA -> 1-isopentadecanoyl-sn-glycerol 3-phosphate (13-methyl-tetradecanoyl, iso-C15) + Coenzyme A  (cytosol)
   Genes: ECP03052933_RS23825 or (ECP03052933_RS19010 and ECP03052933_RS07870)

110. isopentadecanoyl-1-acylglycerol-3-phosphate O-acyltransferase, EC 2.3.1.51
   1-isopentadecanoyl-sn-glycerol 3-phosphate (13-methyl-tetradecanoyl, iso-C15) + fa3coa,Iso-C15:0 CoA Isopentadecanoyl-CoA -> Coenzyme A + proton + 1,2-diisopentadecanoyl-sn-glycerol 3-phosphate (13-methyl-tetradecanoyl, iso-C15)  (cytosol)
   Genes: ECP03052933_RS18805

111. isopentadecanoyl-phosphatidate cytidylyltransferase, EC 2.7.7.41
   CTP + proton + 1,2-diisopentadecanoyl-sn-glycerol 3-phosphate (13-methyl-tetradecanoyl, iso-C15) -> CDP-1,2-diisopentadecanoylglycerol (13-methyl-tetradecanoyl, iso-C15) + Diphosphate  (cytosol)
   Genes: ECP03052933_RS09455 or ECP03052933_RS02585

112. isopentadecanoyl-CDPdiacylglycerolsn-glycerol-3-phosphate 3-phosphatidyltransferase, EC 2.7.8.5
   CDP-1,2-diisopentadecanoylglycerol (13-methyl-tetradecanoyl, iso-C15) + Glycerol 3-phosphate -> CMP + proton + Phosphatidylglycerophosphate (13-methyltetradecanoyl, iso-C15)  (cytosol)
   Genes: ECP03052933_RS12520 or ECP03052933_RS09450

113. isopentadecanoyl-Phosphatidylglycerophosphate phosphohydrolase, EC 3.1.3.27
   Water + Phosphatidylglycerophosphate (13-methyltetradecanoyl, iso-C15) -> Phosphatidylglycerol (13-methyltetradecanoyl, iso-C15) + hydrogenphosphate  (cytosol)
   Genes: ECP03052933_RS04065 or ECP03052933_RS08935

114. isopentadecanoyl-CDPdiacylglycerol-serine O-phosphatidyltransferase, EC 2.7.8.8
   CDP-1,2-diisopentadecanoylglycerol (13-methyl-tetradecanoyl, iso-C15) + L-serine -> CMP + proton + Phosphatidylserine (13-methyl-tetradecanoyl, iso-C15)  (cytosol)
   Genes: ECP03052933_RS15910

115. isopentadecanoyl-phosphatidylserine decarboxylase, EC 4.1.1.65
   proton + Phosphatidylserine (13-methyl-tetradecanoyl, iso-C15) -> Carbon dioxide + Phosphatidylethanolamine (13-methyl-tetradecanoyl, iso-C15)  (cytosol)
   Genes: ECP03052933_RS24440

116. isohexadecanoyl-glycerol-3-phosphate O-acyltransferase, EC 2.3.1.15
   Glycerol 3-phosphate + proton + fa6coa,Iso-C16:0 CoA Isohexadecanoyl-CoA -> 1-isohexadecanoyl-sn-glycerol 3-phosphate (14-methyl-pentadecanoyl, iso-C16) + Coenzyme A  (cytosol)
   Genes: ECP03052933_RS23825 or (ECP03052933_RS19010 and ECP03052933_RS07870)

117. isohexadecanoyl-1-acylglycerol-3-phosphate O-acyltransferase, EC 2.3.1.51
   1-isohexadecanoyl-sn-glycerol 3-phosphate (14-methyl-pentadecanoyl, iso-C16) + fa6coa,Iso-C16:0 CoA Isohexadecanoyl-CoA -> Coenzyme A + proton + 1,2-diisohexadecanoyl-sn-glycerol 3-phosphate (14-methyl-pentadecanoyl, iso-C16)  (cytosol)
   Genes: ECP03052933_RS18805

118. isohexadecanoyl-phosphatidate cytidylyltransferase, EC 2.7.7.41
   CTP + proton + 1,2-diisohexadecanoyl-sn-glycerol 3-phosphate (14-methyl-pentadecanoyl, iso-C16) -> CDP-1,2-diisohexadecanoylglycerol (14-methyl-pentadecanoyl, iso-C16) + Diphosphate  (cytosol)
   Genes: ECP03052933_RS09455 or ECP03052933_RS02585

119. isohexadecanoyl-CDPdiacylglycerolsn-glycerol-3-phosphate 3-phosphatidyltransferase, EC 2.7.8.5
   CDP-1,2-diisohexadecanoylglycerol (14-methyl-pentadecanoyl, iso-C16) + Glycerol 3-phosphate -> CMP + proton + Phosphatidylglycerophosphate (14-methylpentadecanoyl, iso-C16)  (cytosol)
   Genes: ECP03052933_RS09450 or ECP03052933_RS12520

120. isohexadecanoyl-Phosphatidylglycerophosphate phosphohydrolase, EC 3.1.3.27
   Water + Phosphatidylglycerophosphate (14-methylpentadecanoyl, iso-C16) -> Phosphatidylglycerol (14-methylpentadecanoyl, iso-C16) + hydrogenphosphate  (cytosol)
   Genes: ECP03052933_RS04065 or ECP03052933_RS08935

121. isohexadecanoyl-CDPdiacylglycerol-serine O-phosphatidyltransferase, EC 2.7.8.8
   CDP-1,2-diisohexadecanoylglycerol (14-methyl-pentadecanoyl, iso-C16) + L-serine -> CMP + proton + Phosphatidylserine (14-methyl-pentadecanoyl, iso-C16)  (cytosol)
   Genes: ECP03052933_RS15910

122. isohexadecanoyl-phosphatidylserine decarboxylase, EC 4.1.1.65
   proton + Phosphatidylserine (14-methyl-pentadecanoyl, iso-C16) -> Carbon dioxide + Phosphatidylethanolamine (14-methyl-pentadecanoyl, iso-C16)  (cytosol)
   Genes: ECP03052933_RS24440

123. isoheptadecanoyl-glycerol-3-phosphate O-acyltransferase, EC 2.3.1.15
   Glycerol 3-phosphate + fa11coa, Iso-C17:0 CoA Isoheptadecanoyl-CoA -> 1-isoheptadecanoyl-sn-glycerol 3-phosphate (15-methyl-hexadecanoyl, iso-C17) + Coenzyme A  (cytosol)
   Genes: ECP03052933_RS23825 or (ECP03052933_RS07870 and ECP03052933_RS19010)

124. isoheptadecanoyl-1-acylglycerol-3-phosphate O-acyltransferase, EC 2.3.1.51
   1-isoheptadecanoyl-sn-glycerol 3-phosphate (15-methyl-hexadecanoyl, iso-C17) + fa11coa, Iso-C17:0 CoA Isoheptadecanoyl-CoA -> Coenzyme A + 1,2-diisoheptadecanoyl-sn-glycerol 3-phosphate (15-methyl-hexadecanoyl, iso-C17)  (cytosol)
   Genes: ECP03052933_RS18805

125. isoheptadecanoyl-phosphatidate cytidylyltransferase, EC 2.7.7.41
   CTP + proton + 1,2-diisoheptadecanoyl-sn-glycerol 3-phosphate (15-methyl-hexadecanoyl, iso-C17) -> CDP-1,2-diisoheptadecanoylglycerol (15-methyl-hexadecanoyl, iso-C17) + Diphosphate  (cytosol)
   Genes: ECP03052933_RS02585 or ECP03052933_RS09455

126. isoheptadecanoyl-CDPdiacylglycerolsn-glycerol-3-phosphate 3-phosphatidyltransferase, EC 2.7.8.5
   CDP-1,2-diisoheptadecanoylglycerol (15-methyl-hexadecanoyl, iso-C17) + Glycerol 3-phosphate -> CMP + proton + Phosphatidylglycerophosphate (15-methyl-hexadecanoyl, iso-C17)  (cytosol)
   Genes: ECP03052933_RS12520 or ECP03052933_RS09450

127. isoheptadecanoyl-Phosphatidylglycerophosphate phosphohydrolase, EC 3.1.3.27
   Water + Phosphatidylglycerophosphate (15-methyl-hexadecanoyl, iso-C17) -> Phosphatidylglycerol (15-methyl-hexadecanoyl, iso-C17) + hydrogenphosphate  (cytosol)
   Genes: ECP03052933_RS04065 or ECP03052933_RS08935

128. isoheptadecanoyl-CDPdiacylglycerol-serine O-phosphatidyltransferase, EC 2.7.8.8
   CDP-1,2-diisoheptadecanoylglycerol (15-methyl-hexadecanoyl, iso-C17) + L-serine -> CMP + proton + Phosphatidylserine (15-methyl-hexadecanoyl, iso-C17)  (cytosol)
   Genes: ECP03052933_RS15910

129. isoheptadecanoyl-phosphatidylserine decarboxylase, EC 4.1.1.65
   proton + Phosphatidylserine (15-methyl-hexadecanoyl, iso-C17) -> Carbon dioxide + Phosphatidylethanolamine (15-methyl-hexadecanoyl, iso-C17)  (cytosol)
   Genes: ECP03052933_RS24440

130. Glycerol-3-Phosphate Dehydrogenase (NAD), EC 1.1.1.94
   Glycerol 3-phosphate + Nicotinamide adenine dinucleotide <-> Dihydroxyacetone phosphate + proton + Nicotinamide adenine dinucleotide - reduced  (cytosol)
   Genes: ECP03052933_RS21480

131. Alkaline Phosphatase, EC 3.1.3.1
   Dihydroxyacetone phosphate + Water -> glycerone + hydrogenphosphate  (cytosol)
   Genes: ECP03052933_RS03885

132. glycerol-3-phosphate dehydrogenase (NADP), EC 1.1.1.94
   Glycerol 3-phosphate + Nicotinamide adenine dinucleotide phosphate -> Dihydroxyacetone phosphate + proton + Nicotinamide adenine dinucleotide phosphate - reduced  (cytosol)
   Genes: ECP03052933_RS21480

133. glycerol-3-phosphate dehydrogenase (ubiquinone-8), EC 1.1.99.5
   Glycerol 3-phosphate + Ubiquinone-8 -> Dihydroxyacetone phosphate + Ubiquinol-8  (cytosol)
   Genes: ECP03052933_RS20600 or (ECP03052933_RS14265 and ECP03052933_RS14260)

134. glycerol-3-phosphate dehydrogenase (menaquinone-8), EC 1.1.99.5
   Glycerol 3-phosphate + Menaquinone 8 -> Dihydroxyacetone phosphate + Menaquinol 8  (cytosol)
   Genes: ECP03052933_RS20600 or (ECP03052933_RS14265 and ECP03052933_RS14260)

135. glycerol-3-phosphate dehydrogenase (demethylmenaquinone-8), EC 1.1.99.5
   2-Demethylmenaquinone 8 + Glycerol 3-phosphate -> 2-Demethylmenaquinol 8 + Dihydroxyacetone phosphate  (cytosol)
   Genes: ECP03052933_RS20600 or (ECP03052933_RS14260 and ECP03052933_RS14265)

136. glycerol 3 phosphate dehydrogenase FAD irreversible
   Flavin adenine dinucleotide oxidized + Glycerol 3-phosphate -> Dihydroxyacetone phosphate + Flavin adenine dinucleotide reduced  (cytosol)
   Genes: ECP03052933_RS14265 or ECP03052933_RS20600 or ECP03052933_RS14260

137. Phosphatidylserine syntase (n-C14:0), EC 2.7.8.8
   CDP-1,2-ditetradecanoylglycerol + L-serine -> CMP + proton + phosphatidylserine (ditetradecanoyl, n-C14:0)  (cytosol)
   Genes: ECP03052933_RS15910

138. Phosphatidylserine decarboxylase (n-C14:0), EC 4.1.1.65
   proton + phosphatidylserine (ditetradecanoyl, n-C14:0) -> Carbon dioxide + phosphatidylethanolamine (ditetradecanoyl, n-C14:0)  (cytosol)
   Genes: ECP03052933_RS24440

139. 6-carboxyhexanoate-CoA ligase, EC 6.2.1.14
   ATP + Coenzyme A + Pimelate -> AMP + Pimeloyl-CoA + Diphosphate  (cytosol)

140. diacylglycerol kinase (n-C12:0), EC 2.7.1.107
   1,2-Diacyl-sn-glycerol (didodecanoyl, n-C12:0) + ATP -> ADP + proton + 1,2-didodecanoyl-sn-glycerol 3-phosphate  (cytosol)
   Genes: ECP03052933_RS23830

141. diacylglycerol kinase (n-C14:0), EC 2.7.1.107
   1,2-Diacyl-sn-glycerol (ditetradecanoyl, n-C14:0) + ATP -> ADP + proton + 1,2-ditetradecanoyl-sn-glycerol 3-phosphate  (cytosol)
   Genes: ECP03052933_RS23830

142. diacylglycerol kinase (n-C14:1), EC 2.7.1.107
   1,2-Diacyl-sn-glycerol (ditetradec-7-enoyl, n-C14:1) + ATP -> ADP + proton + 1,2-ditetradec-7-enoyl-sn-glycerol 3-phosphate  (cytosol)
   Genes: ECP03052933_RS23830

143. diacylglycerol kinase (n-C16:0), EC 2.7.1.107
   1,2-Diacyl-sn-glycerol (dihexadecanoyl, n-C16:0) + ATP -> ADP + proton + 1,2-dihexadecanoyl-sn-glycerol 3-phosphate  (cytosol)
   Genes: ECP03052933_RS23830

144. diacylglycerol kinase (n-C16:1), EC 2.7.1.107
   1,2-Diacyl-sn-glycerol (dihexadec-9-enoyl, n-C16:1) + ATP -> ADP + proton + 1,2-dihexadec-9-enoyl-sn-glycerol 3-phosphate  (cytosol)
   Genes: ECP03052933_RS23830

145. diacylglycerol kinase (n-C18:0), EC 2.7.1.107
   1,2-Diacyl-sn-glycerol (dioctadecanoyl, n-C18:0) + ATP -> ADP + proton + 1,2-dioctadecanoyl-sn-glycerol 3-phosphate  (cytosol)
   Genes: ECP03052933_RS23830

146. diacylglycerol kinase (n-C18:1), EC 2.7.1.107
   1,2-Diacyl-sn-glycerol (dioctadec-11-enoyl, n-C18:1) + ATP -> ADP + proton + 1,2-dioctadec-11-enoyl-sn-glycerol 3-phosphate  (cytosol)
   Genes: ECP03052933_RS23830

147. Glycerophosphodiester Phosphodiesterase (Glycerophosphocholine), EC 3.1.4.2, 3.1.4.46
   sn-Glycero-3-phosphocholine + Water -> Choline + Glycerol 3-phosphate + proton  (cytosol)
   Genes: ECP03052933_RS20715 or ECP03052933_RS14250

148. anteisoheptadecanoyl-Diacylglycerol kinase, EC 2.7.1.107
   1,2-Dianteisoheptadecanoyl-sn-glycerol + ATP -> ADP + proton + 1,2-dianteisoheptadecanoyl-sn-glycerol 3-phosphate (14-methyl-hexadecanoyl, anteiso-C17)  (cytosol)
   Genes: ECP03052933_RS23830

149. anteisopentadecanoyl-Diacylglycerol kinase, EC 2.7.1.107
   1,2-Dianteisopentadecanoyl-sn-glycerol + ATP -> ADP + proton + 1,2-dianteisopentadecanoyl-sn-glycerol 3-phosphate (12-methyl-tetradecanoyl, anteiso-C15)  (cytosol)
   Genes: ECP03052933_RS23830

150. isoheptadecanoyl-Diacylglycerol kinase, EC 2.7.1.107
   1,2-Diisoheptadecanoyl-sn-glycerol + ATP -> ADP + proton + 1,2-diisoheptadecanoyl-sn-glycerol 3-phosphate (15-methyl-hexadecanoyl, iso-C17)  (cytosol)
   Genes: ECP03052933_RS23830

151. isohexadecanoyl-Diacylglycerol kinase, EC 2.7.1.107
   1,2-Diisohexadecanoyl-sn-glycerol + ATP -> ADP + proton + 1,2-diisohexadecanoyl-sn-glycerol 3-phosphate (14-methyl-pentadecanoyl, iso-C16)  (cytosol)
   Genes: ECP03052933_RS23830

152. isopentadecanoyl-Diacylglycerol kinase, EC 2.7.1.107
   1,2-Diisopentadecanoyl-sn-glycerol + ATP -> ADP + proton + 1,2-diisopentadecanoyl-sn-glycerol 3-phosphate (13-methyl-tetradecanoyl, iso-C15)  (cytosol)
   Genes: ECP03052933_RS23830

153. isotetradecanoyl-Diacylglycerol kinase, EC 2.7.1.107
   1,2-Diisotetradecanoyl-sn-glycerol + ATP -> ADP + proton + 1,2-diisotetradecanoyl-sn-glycerol 3-phosphate (12-methyl-tridecanoyl, iso-C14)  (cytosol)
   Genes: ECP03052933_RS23830

154. Lysophospholipase L1 (2-acylglycerophosphoethanolamine, n-C12:0), EC 3.1.1.5
   1-Acyl-sn-glycero-3-phosphoethanolamine (n-C12:0) + Water -> laurate + sn-Glycero-3-phosphoethanolamine + proton  (cytosol)
   Genes: ECP03052933_RS22640

155. Glycerophosphodiester phosphodiesterase (Glycerophosphoethanolamine), EC 3.1.4.46
   sn-Glycero-3-phosphoethanolamine + Water -> Ethanolamine + Glycerol 3-phosphate + proton  (cytosol)
   Genes: ECP03052933_RS20715 or ECP03052933_RS14250

156. Lysophospholipase L1 (2-acylglycerophosphoethanolamine, n-C14:0), EC 3.1.1.5
   1-Acyl-sn-glycero-3-phosphoethanolamine (n-C14:0) + Water -> sn-Glycero-3-phosphoethanolamine + proton + tetradecanoate (n-C14:0)  (cytosol)
   Genes: ECP03052933_RS22640

157. Lysophospholipase L1 (2-acylglycerophosphoethanolamine, n-C14:1), EC 3.1.1.5
   1-Acyl-sn-glycero-3-phosphoethanolamine (n-C14:1) + Water -> sn-Glycero-3-phosphoethanolamine + proton + tetradecenoate (n-C14:1)  (cytosol)
   Genes: ECP03052933_RS22640

158. Lysophospholipase L1 (2-acylglycerophosphoethanolamine, n-C16:0), EC 3.1.1.5
   1-Acyl-sn-glycero-3-phosphoethanolamine (n-C16:0) + Water -> sn-Glycero-3-phosphoethanolamine + proton + Hexadecanoate (n-C16:0)  (cytosol)
   Genes: ECP03052933_RS22640

159. Lysophospholipase L1 (2-acylglycerophosphoethanolamine, n-C16:1), EC 3.1.1.5
   1-Acyl-sn-glycero-3-phosphoethanolamine (n-C16:1) + Water -> sn-Glycero-3-phosphoethanolamine + proton + Hexadecenoate (n-C16:1)  (cytosol)
   Genes: ECP03052933_RS22640

160. Lysophospholipase L1 (2-acylglycerophosphoethanolamine, n-C18:0), EC 3.1.1.5
   1-Acyl-sn-glycero-3-phosphoethanolamine (n-C18:0) + Water -> sn-Glycero-3-phosphoethanolamine + proton + octadecanoate (n-C18:0)  (cytosol)
   Genes: ECP03052933_RS22640

161. Lysophospholipase L1 (2-acylglycerophosphoethanolamine, n-C18:1), EC 3.1.1.5
   1-Acyl-sn-glycero-3-phosphoethanolamine (n-C18:1) + Water -> sn-Glycero-3-phosphoethanolamine + proton + octadecenoate (n-C18:1)  (cytosol)
   Genes: ECP03052933_RS22640

162. Lysophospholipase L1 (2-acylglycerophosphoglycerol, n-C12:0), EC 3.1.1.5
   1-Acyl-sn-glycero-3-phosphoglycerol (n-C12:0) + Water -> laurate + Glycerophosphoglycerol + proton  (cytosol)
   Genes: ECP03052933_RS22640

163. Glycerophosphodiester phosphodiesterase (Glycerophosphoglycerol), EC 3.1.4.46
   Glycerophosphoglycerol + Water -> Glycerol 3-phosphate + Glycerol + proton  (cytosol)
   Genes: ECP03052933_RS20715 or ECP03052933_RS14250

164. Lysophospholipase L1 (2-acylglycerophosphoglycerol, n-C14:0), EC 3.1.1.5
   1-Acyl-sn-glycero-3-phosphoglycerol (n-C14:0) + Water -> Glycerophosphoglycerol + proton + tetradecanoate (n-C14:0)  (cytosol)
   Genes: ECP03052933_RS22640

165. Lysophospholipase L1 (2-acylglycerophosphoglycerol, n-C14:1), EC 3.1.1.5
   1-Acyl-sn-glycero-3-phosphoglycerol (n-C14:1) + Water -> Glycerophosphoglycerol + proton + tetradecenoate (n-C14:1)  (cytosol)
   Genes: ECP03052933_RS22640

166. Lysophospholipase L1 (2-acylglycerophosphoglycerol, n-C16:0), EC 3.1.1.5
   1-Acyl-sn-glycero-3-phosphoglycerol (n-C16:0) + Water -> Glycerophosphoglycerol + proton + Hexadecanoate (n-C16:0)  (cytosol)
   Genes: ECP03052933_RS22640

167. Lysophospholipase L1 (2-acylglycerophosphoglycerol, n-C16:1), EC 3.1.1.5
   1-Acyl-sn-glycero-3-phosphoglycerol (n-C16:1) + Water -> Glycerophosphoglycerol + proton + Hexadecenoate (n-C16:1)  (cytosol)
   Genes: ECP03052933_RS22640

168. Lysophospholipase L1 (2-acylglycerophosphoglycerol, n-C18:0), EC 3.1.1.5
   1-Acyl-sn-glycero-3-phosphoglycerol (n-C18:0) + Water -> Glycerophosphoglycerol + proton + octadecanoate (n-C18:0)  (cytosol)
   Genes: ECP03052933_RS22640

169. Lysophospholipase L1 (2-acylglycerophosphoglycerol, n-C18:1), EC 3.1.1.5
   1-Acyl-sn-glycero-3-phosphoglycerol (n-C18:1) + Water -> Glycerophosphoglycerol + proton + octadecenoate (n-C18:1)  (cytosol)
   Genes: ECP03052933_RS22640

170. Lysophospholipase L2 (2-acylglycerophosphotidate, n-C12:0), EC 3.1.1.5
   2-dodecanoyl-sn-glycerol 3-phosphate + Water -> laurate + Glycerol 3-phosphate + 2 proton  (cytosol)
   Genes: ECP03052933_RS22640

171. Lysophospholipase L2 (2-acylglycerophosphotidate, n-C14:0), EC 3.1.1.5
   2-tetradecanoyl-sn-glycerol 3-phosphate + Water -> Glycerol 3-phosphate + 2 proton + tetradecanoate (n-C14:0)  (cytosol)
   Genes: ECP03052933_RS22640

172. Lysophospholipase L2 (2-acylglycerophosphotidate, n-C14:1), EC 3.1.1.5
   2-tetradec-7-enoyl-sn-glycerol 3-phosphate + Water -> Glycerol 3-phosphate + 2 proton + tetradecenoate (n-C14:1)  (cytosol)
   Genes: ECP03052933_RS22640

173. Lysophospholipase L2 (2-acylglycerophosphotidate, n-C16:0), EC 3.1.1.5
   2-hexadecanoyl-sn-glycerol 3-phosphate + Water -> Glycerol 3-phosphate + 2 proton + Hexadecanoate (n-C16:0)  (cytosol)
   Genes: ECP03052933_RS22640

174. Lysophospholipase L2 (2-acylglycerophosphotidate, n-C16:1), EC 3.1.1.5
   2-hexadec-9-enoyl-sn-glycerol 3-phosphate + Water -> Glycerol 3-phosphate + 2 proton + Hexadecenoate (n-C16:1)  (cytosol)
   Genes: ECP03052933_RS22640

175. Lysophospholipase L2 (2-acylglycerophosphotidate, n-C18:0), EC 3.1.1.5
   2-octadecanoyl-sn-glycerol 3-phosphate + Water -> Glycerol 3-phosphate + 2 proton + octadecanoate (n-C18:0)  (cytosol)
   Genes: ECP03052933_RS22640

176. Lysophospholipase L2 (2-acylglycerophosphotidate, n-C18:1), EC 3.1.1.5
   2-octadec-11-enoyl-sn-glycerol 3-phosphate + Water -> Glycerol 3-phosphate + 2 proton + octadecenoate (n-C18:1)  (cytosol)
   Genes: ECP03052933_RS22640

177. Lysophospholipase L2 (2-acylglycerophosphoethanolamine, n-C12:0), EC 3.1.1.5
   2-Acyl-sn-glycero-3-phosphoethanolamine (n-C12:0) + Water -> laurate + sn-Glycero-3-phosphoethanolamine + proton  (cytosol)
   Genes: ECP03052933_RS22640

178. Lysophospholipase L2 (2-acylglycerophosphoethanolamine, n-C14:0), EC 3.1.1.5
   2-Acyl-sn-glycero-3-phosphoethanolamine (n-C14:0) + Water -> sn-Glycero-3-phosphoethanolamine + proton + tetradecanoate (n-C14:0)  (cytosol)
   Genes: ECP03052933_RS22640

179. Lysophospholipase L2 (2-acylglycerophosphoethanolamine, n-C14:1), EC 3.1.1.5
   2-Acyl-sn-glycero-3-phosphoethanolamine (n-C14:1) + Water -> sn-Glycero-3-phosphoethanolamine + proton + tetradecenoate (n-C14:1)  (cytosol)
   Genes: ECP03052933_RS22640

180. Lysophospholipase L2 (2-acylglycerophosphoethanolamine, n-C16:0), EC 3.1.1.5
   2-Acyl-sn-glycero-3-phosphoethanolamine (n-C16:0) + Water -> sn-Glycero-3-phosphoethanolamine + proton + Hexadecanoate (n-C16:0)  (cytosol)
   Genes: ECP03052933_RS22640

181. Lysophospholipase L2 (2-acylglycerophosphoethanolamine, n-C16:1), EC 3.1.1.5
   2-Acyl-sn-glycero-3-phosphoethanolamine (n-C16:1) + Water -> sn-Glycero-3-phosphoethanolamine + proton + Hexadecenoate (n-C16:1)  (cytosol)
   Genes: ECP03052933_RS22640

182. Lysophospholipase L2 (2-acylglycerophosphoethanolamine, n-C18:0), EC 3.1.1.5
   2-Acyl-sn-glycero-3-phosphoethanolamine (n-C18:0) + Water -> sn-Glycero-3-phosphoethanolamine + proton + octadecanoate (n-C18:0)  (cytosol)
   Genes: ECP03052933_RS22640

183. Lysophospholipase L2 (2-acylglycerophosphoethanolamine, n-C18:1), EC 3.1.1.5
   2-Acyl-sn-glycero-3-phosphoethanolamine (n-C18:1) + Water -> sn-Glycero-3-phosphoethanolamine + proton + octadecenoate (n-C18:1)  (cytosol)
   Genes: ECP03052933_RS22640

184. Lysophospholipase L2 (2-acylglycerophosphoglycerol, n-C12:0), EC 3.1.1.5
   2-Acyl-sn-glycero-3-phosphoglycerol (n-C12:0) + Water -> laurate + Glycerophosphoglycerol + proton  (cytosol)
   Genes: ECP03052933_RS22640

185. Lysophospholipase L2 (2-acylglycerophosphoglycerol, n-C14:0), EC 3.1.1.5
   2-Acyl-sn-glycero-3-phosphoglycerol (n-C14:0) + Water -> Glycerophosphoglycerol + proton + tetradecanoate (n-C14:0)  (cytosol)
   Genes: ECP03052933_RS22640

186. Lysophospholipase L2 (2-acylglycerophosphoglycerol, n-C14:1), EC 3.1.1.5
   2-Acyl-sn-glycero-3-phosphoglycerol (n-C14:1) + Water -> Glycerophosphoglycerol + proton + tetradecenoate (n-C14:1)  (cytosol)
   Genes: ECP03052933_RS22640

187. Lysophospholipase L2 (2-acylglycerophosphoglycerol, n-C16:0), EC 3.1.1.5
   2-Acyl-sn-glycero-3-phosphoglycerol (n-C16:0) + Water -> Glycerophosphoglycerol + proton + Hexadecanoate (n-C16:0)  (cytosol)
   Genes: ECP03052933_RS22640

188. Lysophospholipase L2 (2-acylglycerophosphoglycerol, n-C16:1), EC 3.1.1.5
   2-Acyl-sn-glycero-3-phosphoglycerol (n-C16:1) + Water -> Glycerophosphoglycerol + proton + Hexadecenoate (n-C16:1)  (cytosol)
   Genes: ECP03052933_RS22640

189. Lysophospholipase L2 (2-acylglycerophosphoglycerol, n-C18:0), EC 3.1.1.5
   2-Acyl-sn-glycero-3-phosphoglycerol (n-C18:0) + Water -> Glycerophosphoglycerol + proton + octadecanoate (n-C18:0)  (cytosol)
   Genes: ECP03052933_RS22640

190. Lysophospholipase L2 (2-acylglycerophosphoglycerol, n-C18:1), EC 3.1.1.5
   2-Acyl-sn-glycero-3-phosphoglycerol (n-C18:1) + Water -> Glycerophosphoglycerol + proton + octadecenoate (n-C18:1)  (cytosol)
   Genes: ECP03052933_RS22640

Subsystem: Glycerophospholipid metabolism